Pathway: Mismatch repair - Clostridium sp. MF28
KEGG pathway clom03430
Organism: Clostridium sp. MF28 (Prokaryotes > Bacteria > Clostridia > Clostridium)
Derived from the reference map by orthology, which does not show that the pathway is active here.
Only part of this genome's gene assignments is listed here.
Class: Genetic Information Processing > Replication and repair

DNA mismatch repair (MMR) is a highly conserved biological pathway that plays a key role in maintaining genomic stability. MMR corrects DNA mismatches generated during DNA replication, thereby preventing mutations from becoming permanent in dividing cells. MMR also suppresses homologous recombination and was recently shown to play a role in DNA damage signaling. Defects in MMR are associated with genome-wide instability, predisposition to certain types of cancer including HNPCC, resistance to certain chemotherapeutic agents, and abnormalities in meiosis and sterility in mammalian systems. The Escherichia coli MMR pathway has been extensively studied and is well characterized. In E. coli, the mismatch-activated MutS-MutL-ATP complex licenses MutH to incise the nearest unmethylated GATC sequence. UvrD and an exonuclease generate a gap. This gap is filled by pol III and DNA ligase. The GATC sites are then methylated by Dam. Several human MMR proteins have been identified based on their homology to E. coli MMR proteins. These include human homologs of MutS and MutL. Although E. coli MutS and MutL proteins are homodimers, human MutS and MutL homologs are heterodimers. The role of hemimethylated dGATC sites as a signal for strand discrimination is not conserved from E. coli to human. Human MMR is presumed to be nick-directed in vivo, and is thought to discriminate daughter and template strands using a strand-specific nick.

Genes
AXY43_16295: DNA ligase (NAD(+)) LigA [K01972; EC 6.5.1.2]
AXY43_00940: DNA mismatch repair protein MutL [K03572]
AXY43_02735: AAA family ATPase [K03657; EC 5.6.2.4]
